Riboflavin metabolism in Chlamydia psittaci MN
Subsystem of Path2Models BMID000000142261, a genome-scale metabolic model of Chlamydia psittaci MN. It holds 9 reactions and 5 genes.
The model assigns no subsystems; reactions are grouped by the KEGG pathway of their KEGG reaction, so a group may be only a fragment of its pathway. Arrows are two-way because the pipeline did not curate directions.

- H(+) + ATP + flavin mononucleotide <-> diphosphate(3-) + FAD in the intracellular. ATP:FMN adenylyltransferase (EC 2.7.7.2), encoded by B599_0501. KEGG R00161.
- 3 H2O + GTP <-> 2 H(+) + diphosphate(3-) + formate + 2,5-diamino-4-hydroxy-6-(5-phosphonatoribosylamino)pyrimidine(3-) in the intracellular. GTP 7,8-8,9-dihydrolase (diphosphate-forming) (EC 3.5.4.25), encoded by B599_0959. KEGG R00425.
- H(+) + H2O + 2,5-diamino-4-hydroxy-6-(5-phosphonatoribosylamino)pyrimidine(3-) <-> NH4(+) + 5-amino-6-(5-phospho-D-ribosylamino)uracil in the intracellular. 2,5-Diamino-6-hydroxy-4-(5-phosphoribosylamino)-pyrimidine 2-aminohydrolase (EC 3.5.4.26), encoded by B599_0960. KEGG R03459.
- H(+) + 5-amino-6-(5-phospho-D-ribosylamino)uracil + NADPH <-> 5-amino-6-(5-phospho-D-ribitylamino)uracil + NADP(+) in the intracellular. 5-amino-6-(5-phosphoribitylamino)uracil:NADP+ 1'-oxidoreductase (EC 1.1.1.193), encoded by B599_0960. KEGG R03458.
- H(+) + 1-deoxy-L-glycero-tetrulose 4-phosphate + formate <-> D-ribulose 5-phosphate(2-) in the intracellular. D-ribulose 5-phosphate formate-lyase (L-3,4-dihydroxybutan-2-one 4-phosphate-forming) (EC 4.1.99.12), encoded by B599_0959. KEGG R07281.
- H(+) + flavin mononucleotide + ADP <-> riboflavin + ATP in the intracellular. ATP:riboflavin 5'-phosphotransferase (EC 2.7.1.26), encoded by B599_0501. KEGG R00549.
- H(+) + riboflavin + 5-amino-6-(D-ribitylamino)uracil <-> H(+) + 2 6,7-dimethyl-8-(1-D-ribityl)lumazine in the intracellular. 6,7-Dimethyl-8-(1-D-ribityl)lumazine:6,7-dimethyl-8-(1-D-ribityl)lumazine 2,3-butanediyltransferase (EC 2.5.1.9), encoded by B599_0241. KEGG R00066.
- H(+) + 6,7-dimethyl-8-(1-D-ribityl)lumazine + 2 H2O + phosphate <-> H(+) + 1-deoxy-L-glycero-tetrulose 4-phosphate + 5-amino-6-(D-ribitylamino)uracil in the intracellular. 5-amino-6-(D-ribitylamino)uracil butanedionetransferase (EC 2.5.1.78, 2.5.1.9), encoded by B599_0958. KEGG R04457.
- H(+) + CDP + flavin mononucleotide <-> riboflavin + CTP(3-) in the intracellular. CTP:riboflavin 5'-phosphotransferase (EC 2.7.1.161), encoded by B599_0501. KEGG R08574.

Genes: B599_0959, B599_0501, B599_0960, B599_0958, B599_0241